Pathway: D-Amino acid metabolism - Streptococcus anginosus C1051
KEGG pathway sang00470
Organism: Streptococcus anginosus C1051 (Prokaryotes > Bacteria > Bacilli > Streptococcus)
Derived from the reference map by orthology, which does not show that the pathway is active here.
Class: Metabolism > Metabolism of other amino acids

Reactions:
  L-Alanine <=> D-Alanine (R00401, EC 5.1.1.1). Catalysed by alanine racemase: alr (SAIN_1432).
  D-Alanine => D-Alanyl-D-alanine. ATP + 2 D-Alanine <=> ADP + Orthophosphate + D-Alanyl-D-alanine (R01150, EC 6.3.2.4). Catalysed by D-alanine-D-alanine ligase: ddl (SAIN_1285).
  D-Alanine => O-D-Alanyl-poly(ribitol phosphate). ATP + D-Alanine + Poly(ribitol phosphate) <=> AMP + Diphosphate + O-D-Alanyl-poly(ribitol phosphate) (R02718, EC 6.1.1.13). Catalysed by D-alanine--poly(phosphoribitol) ligase subunit 1: dltA (SAIN_1792); D-alanine--poly(phosphoribitol) ligase subunit 2: dltC (SAIN_1790).
  D-Glutamate => UDP-N-acetylmuramoyl-L-alanyl-D-glutamate. ATP + UDP-N-acetylmuramoyl-L-alanine + D-Glutamate <=> ADP + Orthophosphate + UDP-N-acetylmuramoyl-L-alanyl-D-glutamate (R02783, EC 6.3.2.9). Catalysed by UDP-N-acetylmuramoylalanine--D-glutamate ligase: murD (SAIN_0439).
  L-Glutamate <=> D-Glutamate (R00260, EC 5.1.1.3). Catalysed by glutamate racemase: murI (SAIN_1345).
  meso-2,6-Diaminoheptanedioate => L-Lysine. meso-2,6-Diaminoheptanedioate <=> L-Lysine + CO2 (R00451, EC 4.1.1.20). Catalysed by diaminopimelate decarboxylase: lysA (SAIN_1347).
